Lipoic acid metabolism in Roseburia faecis (metagenomic species pangenome msp_0015)
Subsystem of Gut microbiome atlas model msp_0015, a genome-scale metabolic model of Roseburia faecis (metagenomic species pangenome msp_0015). It holds 3 reactions.
The model file names no subsystems; reactions are grouped by the subsystem or pathway that their identifiers have in BiGG, VMH, KEGG or MetaCyc, so a group may be only a fragment of its pathway.

1. ATP:lipoate adenylyltransferase, EC 2.7.7.63
   ATP + H+ + Lipoate <-> PPi + Lipoyl-AMP  (cytosol)

2. rxn07585, EC 2.7.7.63
   Lipoyl-AMP + Apoprotein -> AMP + H+ + Protein N6-(lipoyl)lysine  (cytosol)

3. protein N6-(octanoyl)lysine:sulfur sulfurtransferase, EC 2.8.1.8
   2 S-Adenosyl-L-methionine + 2 S + Protein N6-(octanoyl)lysine -> 2 L-Methionine + 2 5'-Deoxyadenosine + Protein N6-(lipoyl)lysine  (cytosol)